GCF_022693625.1 (pascalaldo/bigg_models_data): Purine metabolism
Organism: an organism or community that the file does not name
8 reactions and 4 genes.
The model file names no subsystems; reactions are grouped by the subsystem or pathway that their identifiers have in BiGG, VMH, KEGG or MetaCyc, so a group may be only a fragment of its pathway.

- DGDP + H+ + Phosphoenolpyruvate -> DGTP + Pyruvate in the cytosol. DGTP:pyruvate 2-O-phosphotransferase, cytosol (EC 2.7.1.40), encoded by CLOINNGCF_022693625_01210. Rhea 30791, 30792; KEGG R01858; MetaNetX MNXR95613.
- ATP + Reduced FMN -> DATP + FMN C17H19N4O9P + H2O in the cytosol. ANTDR, encoded by CLOINNGCF_022693625_13715.
- Allantoate + H2O <-> (-)-Ureidoglycolate + Urea in the cytosol. ATAH_1, no gene assigned.
- ATP + GTP + 6 H+ -> AMP + PppGpp in the cytosol. GDPDPKE, encoded by CLOINNGCF_022693625_03800.
- H2O + PppGpp -> GTP + 7 H+ + Diphosphate in the cytosol. PPGPPDPE, encoded by CLOINNGCF_022693625_03800.
- ATP + IDP <-> ADP + ITP in the cytosol. Nucleoside diphosphate kinase  ATPIDP (EC 2.7.4.6), encoded by CLOINNGCF_022693625_07525. Rhea 30347, 30348; KEGG R00722; MetaNetX MNXR101941.
- Reduced FMN + GTP -> DGTP + FMN C17H19N4O9P + H2O in the cytosol. RNTR2_2, encoded by CLOINNGCF_022693625_13715.
- DADP + H+ + Phosphoenolpyruvate -> DATP + Pyruvate in the cytosol. DATP:pyruvate O2-phosphotransferase Purine metabolism EC:2.7.1.40, encoded by CLOINNGCF_022693625_01210. Rhea 30727, 30728; KEGG R01138; MetaNetX MNXR97145.